One subsystem of Path2Models BMID000000140597, a genome-scale metabolic model of Treponema pallidum (strain Nichols): 1 reaction and 1 gene.
The model assigns no subsystems; reactions are grouped by the KEGG pathway of their KEGG reaction, so a group may be only a fragment of its pathway. Arrows are two-way because the pipeline did not curate directions.

1. L-tyrosine:2-oxoglutarate aminotransferase, EC 2.6.1.1, 2.6.1.5, 2.6.1.57, 2.6.1.9
   2-oxoglutarate + L-tyrosine zwitterion <-> 3-(4-hydroxyphenyl)pyruvate + L-glutamate  (intracellular)
   Genes: TP0223

Subsystem: Ubiquinone and other terpenoid-quinone biosynthesis